One subsystem of KBase model GCF_000600005.1, a genome-scale metabolic model of Snodgrassella alvi wkB2: 29 reactions and 9 genes.
The model file names no subsystems; reactions are grouped by the subsystem or pathway that their identifiers have in BiGG, VMH, KEGG or MetaCyc, so a group may be only a fragment of its pathway.

reaction | equation | compartment | EC | gene rule | PMID
biotin-carboxyl-carrier-protein:carbon-dioxide ligase (ADP-forming) | ATP + H2CO3 + Holo-[carboxylase] <=> ADP + Phosphate + H+ + Carboxybiotin-carboxyl-carrier protein | cytosol | 6.3.4.14 | accB [SALWKB2_RS08155] and accC [SALWKB2_RS08160] | -
Dodecanoyl-[acyl-carrier protein]:malonyl-CoA C-acyltransferase(decarboxylating, oxoacyl- and enoyl-reducing) | NADH + 2 H+ + (2E)-Dodecenoyl-[acp] => NAD + Dodecanoyl-ACP | cytosol | 1.3.1.9, 2.3.1.86 | fabI [SALWKB2_RS06335] | -
dodecanoyl-[acyl-carrier-protein]:malonyl-[acyl-carrier-protein] C-acyltransferase (decarboxylating) | Dodecanoyl-ACP + Malonyl-acyl-carrierprotein- => CO2 + 3-oxotetradecanoyl-acp + ACP | cytosol | 2.3.1.179, 2.3.1.180, 2.3.1.41 | fabF [SALWKB2_RS09245] and SALWKB2_RS08975 | -
(3R)-3-Hydroxytetradecanoyl-[acyl-carrier-protein]:NADP+ oxidoreductase | NADP + HMA <=> NADPH + 3-oxotetradecanoyl-acp | cytosol | 1.1.1.100, 2.3.1.85, 2.3.1.86 | fabG [SALWKB2_RS08960] | -
[Acyl-carrier-protein] acetyltransferase | CoA + H+ + hexadecanoyl-acp <=> Palmitoyl-CoA + ACP | cytosol | - | fabD [SALWKB2_RS08965] | -
Malonyl-CoA:[acyl-carrier-protein] S-malonyltransferase | H+ + Malonyl-CoA + ACP <=> CoA + Malonyl-acyl-carrierprotein- | cytosol | 2.3.1.39, 2.3.1.85, 2.3.1.86 | fabD [SALWKB2_RS08965] | -
butyryl-[acyl-carrier protein]:malonyl-[acyl-carrier-protein] C-acyltransferase (decarboxylating) | Butyryl-ACP + Malonyl-acyl-carrierprotein- => CO2 + 3-Oxohexanoyl-[acp] + ACP | cytosol | 2.3.1.179, 2.3.1.180, 2.3.1.41 | fabF [SALWKB2_RS09245] and SALWKB2_RS08975 | -
(3R)-3-Hydroxyhexanoyl-[acyl-carrier-protein]:NADP+ oxidoreductase | NADP + D-3-Hydroxyhexanoyl-[acp] <=> NADPH + 3-Oxohexanoyl-[acp] | cytosol | 1.1.1.100, 2.3.1.85, 2.3.1.86 | fabG [SALWKB2_RS08960] | -
acetyl-CoA:[acyl-carrier-protein] S-acetyltransferase | Acetyl-CoA + ACP <=> CoA + Acetyl-ACP | cytosol | 2.3.1.179, 2.3.1.180, 2.3.1.38 | fabF [SALWKB2_RS09245] and SALWKB2_RS08975 | -
Acyl-[acyl-carrier-protein]:malonyl-[acyl-carrier-protein] C-acyltransferase (decarboxylating) | Malonyl-acyl-carrierprotein- + Acetyl-ACP => CO2 + Acetoacetyl-ACP + ACP | cytosol | 2.3.1.179, 2.3.1.180, 2.3.1.41 | fabF [SALWKB2_RS09245] and SALWKB2_RS08975 | -
(3R)-3-Hydroxybutanoyl-[acyl-carrier protein]:NADP+ oxidoreductase | NADP + (R)-3-Hydroxybutanoyl-[acyl-carrier protein] <=> NADPH + Acetoacetyl-ACP | cytosol | 1.1.1.100, 2.3.1.85, 2.3.1.86 | fabG [SALWKB2_RS08960] | -
fatty-acyl-ACP synthase (n-C14:0ACP), mitochondrial | H2O + 2 NADP + CO2 + Myristoyl-ACP + ACP => 2 NADPH + 2 H+ + Dodecanoyl-ACP + Malonyl-acyl-carrierprotein- | cytosol | - | - | -
hexanoyl-[acyl-carrier protein]:malonyl-[acyl-carrier-protein] C-acyltransferase (decarboxylating) | H+ + Hexanoyl-ACP + Malonyl-acyl-carrierprotein- => CO2 + 3-oxooctanoyl-acp + ACP | cytosol | 2.3.1.179, 2.3.1.180, 2.3.1.41 | fabF [SALWKB2_RS09245] and SALWKB2_RS08975 | -
(3R)-3-Hydroxyoctanoyl-[acyl-carrier-protein]:NADP+ oxidoreductase | NADP + (R)-3-Hydroxyoctanoyl-[acyl-carrier protein] <=> NADPH + H+ + 3-oxooctanoyl-acp | cytosol | 1.1.1.100, 2.3.1.85, 2.3.1.86 | fabG [SALWKB2_RS08960] | -
Decanoyl-[acyl-carrier protein]:malonyl-[acyl-carrier-protein] C-acyltransferase (decarboxylating) | Decanoyl-ACP + Malonyl-acyl-carrierprotein- => CO2 + 3-oxododecanoyl-acp + ACP | cytosol | 2.3.1.179, 2.3.1.180, 2.3.1.41 | fabF [SALWKB2_RS09245] and SALWKB2_RS08975 | -
(3R)-3-Hydroxydodecanoyl-[acyl-carrier-protein]:NADP+ oxidoreductase | NADP + D-3-Hydroxydodecanoyl-[acp] <=> NADPH + 3-oxododecanoyl-acp | cytosol | 1.1.1.100, 2.3.1.85, 2.3.1.86 | fabG [SALWKB2_RS08960] | -
Tetradecanoyl-[acyl-carrier protein]:malonyl-[acyl-carrier-protein] C-acyltransferase (decarboxylating) | Myristoyl-ACP + Malonyl-acyl-carrierprotein- => CO2 + 3-oxohexadecanoyl-acp + ACP | cytosol | 2.3.1.179, 2.3.1.180, 2.3.1.41 | fabF [SALWKB2_RS09245] and SALWKB2_RS08975 | -
(3R)-3-Hydroxypalmitoyl-[acyl-carrier-protein]:NADP+ oxidoreductase | NADP + R-3-hydroxypalmitoyl-acyl-carrierprotein- <=> NADPH + 3-oxohexadecanoyl-acp | cytosol | 1.1.1.100, 2.3.1.85, 2.3.1.86 | fabG [SALWKB2_RS08960] | -
Octanoyl-[acyl-carrier protein]:malonyl-[acyl-carrier-protein] C-acyltransferase (decarboxylating) | Octanoyl-ACP + Malonyl-acyl-carrierprotein- => CO2 + 3-oxodecanoyl-acp + ACP | cytosol | 2.3.1.179, 2.3.1.180, 2.3.1.41 | fabF [SALWKB2_RS09245] and SALWKB2_RS08975 | -
(3R)-3-Hydroxydecanoyl-[acyl-carrier-protein]:NADP+ oxidoreductase | NADP + (R)-3-Hydroxydecanoyl-[acyl-carrier protein] <=> NADPH + H+ + 3-oxodecanoyl-acp | cytosol | 1.1.1.100, 2.3.1.85, 2.3.1.86 | fabG [SALWKB2_RS08960] | -
Decanoyl-[acyl-carrier protein]:malonyl-CoA C-acyltransferase(decarboxylating, oxoacyl- and enoyl-reducing) | NADH + 2 H+ + (2E)-Decenoyl-[acp] => NAD + Decanoyl-ACP | cytosol | 1.3.1.9, 2.3.1.86 | fabI [SALWKB2_RS06335] | -
Butyryl-[acyl-carrier protein]:malonyl-CoA C-acyltransferase(decarboxylating, oxoacyl- and enoyl-reducing) | NADH + 2 H+ + But-2-enoyl-[acyl-carrier protein] => NAD + Butyryl-ACP | cytosol | 1.3.1.9, 2.3.1.86 | fabI [SALWKB2_RS06335] | -
rxn07579 | NADH + H+ + (2E)-Octadecenoyl-[acp] <=> NAD + Stearoyl-[acyl-carrier protein] | cytosol | 1.3.1.-, 1.3.1.9 | fabI [SALWKB2_RS06335] | -
fatty-acid--CoA ligase (hexadecenoate), peroxisomal | ATP + CoA + hexadecenoate => PPi + AMP + Hexadecenoyl-CoA | cytosol | - | SALWKB2_RS03705 and SALWKB2_RS07965 | -
Octanoyl-[acyl-carrier protein]:malonyl-CoA C-acyltransferase(decarboxylating, oxoacyl- and enoyl-reducing) | NADH + H+ + (2E)-Octenoyl-[acp] => NAD + Octanoyl-ACP | cytosol | 1.3.1.9, 2.3.1.86 | fabI [SALWKB2_RS06335] | -
Palmitate:CoA ligase (AMP-forming) | ATP + CoA + Palmitate => PPi + AMP + H+ + Palmitoyl-CoA | cytosol | 6.2.1.3 | SALWKB2_RS03705 and SALWKB2_RS07965 | -
Hexadecanoyl-[acyl-carrier protein]:malonyl-CoA C-acyltransferase(decarboxylating, oxoacyl- and enoyl-reducing) | NADH + H+ + (2E)-Hexadecenoyl-[acp] => NAD + hexadecanoyl-acp | cytosol | 1.3.1.9, 2.3.1.86 | fabI [SALWKB2_RS06335] | -
Tetradecanoyl-[acyl-carrier protein]:malonyl-CoA C-acyltransferase(decarboxylating, oxoacyl- and enoyl-reducing) | NADH + 2 H+ + (2E)-Tetradecenoyl-[acp] => NAD + Myristoyl-ACP | cytosol | 1.3.1.9, 2.3.1.86 | fabI [SALWKB2_RS06335] | -
Hexanoyl-[acyl-carrier protein]:malonyl-CoA C-acyltransferase(decarboxylating, oxoacyl- and enoyl-reducing) | NADH + H+ + (2E)-Hexenoyl-[acp] => NAD + Hexanoyl-ACP | cytosol | 1.3.1.9, 2.3.1.86 | fabI [SALWKB2_RS06335] | -

Genes: fabF, SALWKB2_RS08975, accB, accC, fabI, fabD, fabG, SALWKB2_RS03705, SALWKB2_RS07965

Subsystem: Fatty acid biosynthesis